Path2Models BMID000000140523: Reactions with no subsystem (part 2 of 4)
Organism: Corynebacterium diphtheriae (strain ATCC 27012 / C7 (beta))
632 reactions and 309 genes.

157. MNXR61625_i
   CoA + 2-oxoglutarate + NAD(+) ⇌ NADH(2-) + CO(2) + succinyl-CoA  (intracellular)
   Genes: MetaCyc_GHGE_939_MONOMER

158. MNXR64187_i, EC 6.2.1.5
   ADP + phosphate + succinyl-CoA ⇌ CoA + succinate(2-) + ATP  (intracellular)

159. MNXR52112_i, EC 1.3.5.4
   succinate(2-) + a menaquinone ⇌ a menaquinol + fumarate(2-)  (intracellular)
   Genes: MetaCyc_GHGE_330_MONOMER

160. MNXR52452_i, EC 1.1.5.4
   a menaquinol + oxaloacetate ⇌ a menaquinone + (S)-malate  (intracellular)

161. MNXR62553_i, EC 1.7.5.2
   H2O + dinitrogen oxide + a menaquinone ⇌ 2 nitric oxide + a menaquinol  (intracellular)
   Genes: MetaCyc_GHGE_2282_MONOMER

162. MNXR63898_i, EC 1.12.99.6
   2 H(+) + H2 + a menaquinone ⇌ 2 H(+) + a menaquinol  (intracellular)
   Genes: MetaCyc_GHGE_643_MONOMER

163. MNXR52426_i, EC 1.7.5.1
   2 H(+) + nitrite + H2O + a menaquinone ⇌ 2 H(+) + nitrate + a menaquinol  (intracellular)
   Genes: MetaCyc_GHGE_456_MONOMER or MetaCyc_GHGE_457_MONOMER or MetaCyc_GHGE_458_MONOMER or MetaCyc_GHGE_459_MONOMER

164. MNXR63934_i, EC 1.3.5.3
   protoporphyrinogen(2-) + 3 a menaquinone ⇌ 3 a menaquinol + Protoporphyrin  (intracellular)

165. MNXR62049_i, EC 1.9.6.1
   nitrite + ferricytochrome ⇌ nitrate + ferrocytochrome  (intracellular)
   Genes: MetaCyc_GHGE_456_MONOMER or MetaCyc_GHGE_457_MONOMER or MetaCyc_GHGE_458_MONOMER or MetaCyc_GHGE_459_MONOMER

166. MNXR22275_i, EC 1.7.9.-
   H2O + 2 an oxidized pseudoazurin + dinitrogen oxide ⇌ 2 H(+) + a reduced pseudoazurin + 2 nitric oxide  (intracellular)
   Genes: MetaCyc_GHGE_2282_MONOMER

167. MNXR63083_i, EC 1.7.2.-
   3 H(+) + a reduced c-type cytochrome + nitric oxide ⇌ ferricytochrome c + hydroxylamine  (intracellular)

168. MNXR61914_i, EC 1.9.3.1
   2 H2O + 4 ferricytochrome c ⇌ 4 a reduced c-type cytochrome + dioxygen  (intracellular)
   Genes: MetaCyc_GHGE_1665_MONOMER or MetaCyc_GHGE_1666_MONOMER or MetaCyc_GHGE_1667_MONOMER or MetaCyc_GHGE_1872_MONOMER

169. MNXR61999_i, EC 1.1.2.3
   (S)-lactate + 2 ferricytochrome c ⇌ 2 a reduced c-type cytochrome + pyruvate  (intracellular)
   Genes: MetaCyc_GHGE_385_MONOMER or MetaCyc_GHGE_2288_MONOMER

170. MNXR61976_i, EC 1.7.2.-
   H2O + 2 ferricytochrome c + hydroxylamine ⇌ 5 H(+) + nitrite + 2 a reduced c-type cytochrome  (intracellular)

171. MNXR62050_i, EC 1.7.2.5
   H2O + 2 ferricytochrome c + dinitrogen oxide ⇌ 2 H(+) + 2 a reduced c-type cytochrome + 2 nitric oxide  (intracellular)
   Genes: MetaCyc_GHGE_2282_MONOMER

172. MNXR61471_i, EC 1.7.2.2
   7 H(+) + nitrite + 6 a reduced c-type cytochrome ⇌ NH4(+) + 2 H2O + 6 ferricytochrome c  (intracellular)

173. MNXR63084_i
   a reduced c-type cytochrome + an oxidized cytochrome c554 ⇌ a reduced cytochrome c554 + ferricytochrome c  (intracellular)

174. MNXR62554_i, EC 1.7.2.4
   H2O + 2 ferricytochrome c + dinitrogen ⇌ 2 H(+) + 2 a reduced c-type cytochrome + dinitrogen oxide  (intracellular)

175. MNXR62051_i, EC 1.7.2.1
   H2O + nitric oxide + ferricytochrome c ⇌ 2 H(+) + nitrite + a reduced c-type cytochrome  (intracellular)

176. MNXR21397_i, EC 6.3.1.-
   H(+) + diphosphate(3-) + N-acetylmuramoyl-L-alanyl-D-isoglutaminyl-N-(β-D-asparaginyl)-L-lysyl-D-alanyl-D-alanine-diphosphoundecaprenyl-N-acetylglucosamine + AMP ⇌ N-acetylmuramoyl-L-alanyl-D-isoglutaminyl-N-(β-D-asparatyl)-L-lysyl-D-alanyl-D-alanine-diphosphoundecaprenyl-N-acetylglucosamine + NH4(+) + ATP  (intracellular)
   Genes: MetaCyc_GHGE_1668_MONOMER

177. MNXR37222_i, EC 2.5.1.61
   4 H(+) + H2O + 4 porphobilinogen(1-) ⇌ 4 H(+) + 4 NH4(+) + hydroxymethylbilane  (intracellular)
   Genes: MetaCyc_GHGE_360_MONOMER

178. MNXR24226_i
   H(+) + NH4(+) ⇌ NH4(+)  (intracellular)

179. 2-Acetolactate pyruvate-lyase (carboxylating), EC 2.2.1.6
   pyruvate + 2-Hydroxyethyl-ThPP ⇌ H(+) + 2-acetyllactate + Thiamine diphosphate  (intracellular)
   Genes: CDC7B_1018 or CDC7B_1019
   KEGG R03050, R04672

180. MNXR62612_i
   Thiamine diphosphate + a [pyruvate dehydrogenase E2 protein] N6-S-acetyldihydrolipoyl-L-lysine ⇌ a [pyruvate dehydrogenase E2 protein] N6-lipoyl-L-lysine + 2-Hydroxyethyl-ThPP  (intracellular)
   Genes: MetaCyc_GHGE_1713_MONOMER or MetaCyc_GHGE_1968_MONOMER

181. MNXR24110_i, EC 1.8.1.4
   H(+) + NADH(2-) + a [pyruvate dehydrogenase E2 protein] N6-lipoyl-L-lysine ⇌ a [pyruvate dehydrogenase E2 protein] N6-dihydrolipoyl-L-lysine + NAD(+)  (intracellular)
   Genes: MetaCyc_GHGE_327_MONOMER or MetaCyc_GHGE_1713_MONOMER or MetaCyc_GHGE_1968_MONOMER

182. MNXR24111_i, EC 2.3.1.12
   CoA + a [pyruvate dehydrogenase E2 protein] N6-S-acetyldihydrolipoyl-L-lysine ⇌ a [pyruvate dehydrogenase E2 protein] N6-dihydrolipoyl-L-lysine + acetyl-CoA(4-)  (intracellular)
   Genes: MetaCyc_GHGE_1677_MONOMER or MetaCyc_GHGE_1713_MONOMER or MetaCyc_GHGE_1968_MONOMER

183. acetyl-CoA:phosphinothricin N-acetyltransferase, EC 2.3.1.183
   H(+) + CoA + N-acetylphosphinatothricinate(2-) ⇌ acetyl-CoA(4-) + phosphinothricin(1-)  (intracellular)
   Genes: MetaCyc_GHGE_874_MONOMER
   KEGG R08938

184. MNXR61851_i, EC 2.3.1.9
   CoA + acetoacetyl-CoA ⇌ 2 acetyl-CoA(4-)  (intracellular)

185. MNXR62457_i
   H(+) + 2 CoA + CO(2) + salinosporamide A ⇌ chloroethylmalonyl-CoA + L-3-cyclohex-2'-enylalanine + acetyl-CoA(4-)  (intracellular)
   Genes: MetaCyc_GHGE_2229_MONOMER

186. MNXR21672_i, EC 1.1.1.-
   NADH(2-) + 4-chloro-crotonyl-CoA + CO(2) ⇌ chloroethylmalonyl-CoA + NAD(+)  (intracellular)

187. MNXR21665_i
   H(+) + NADH(2-) + 5-chloro-5-deoxy-D-ribono-γ-lactone ⇌ 5-chloro-5-deoxy-D-ribose + NAD(+)  (intracellular)
   Genes: MetaCyc_GHGE_215_MONOMER

188. MNXR21668_i, EC 3.1.3.-
   5-chloro-5-deoxy-D-ribose + phosphate ⇌ 5-chloro-5-deoxyribose 1-phosphate + H2O  (intracellular)

189. MNXR21667_i, EC 2.4.2.1
   5'-chloro-5'-deoxyadenosine + phosphate ⇌ 5-chloro-5-deoxyribose 1-phosphate + adenine  (intracellular)
   Genes: MetaCyc_GHGE_231_MONOMER

190. MNXR20082_i, EC 3.2.2.7
   H2O + adenosine ⇌ adenine + aldehydo-D-ribose  (intracellular)

191. MNXR24255_i
   beta-D-ribose ⇌ aldehydo-D-ribose  (intracellular)

192. MNXR5507_i, EC 3.2.2.-
   H2O + cytidine ⇌ aldehydo-D-ribose + cytosine  (intracellular)

193. MNXR22786_i
   H(+) + ribose-1-arsenate + dihydrolipoate ⇌ lipoate + aldehydo-D-ribose + arsenite(1-)  (intracellular)
   Genes: MetaCyc_GHGE_903_MONOMER

194. MNXR6175_i, EC 3.2.2.3
   H2O + uridine ⇌ uracil + aldehydo-D-ribose  (intracellular)
   Genes: MetaCyc_GHGE_1782_MONOMER

195. MNXR24172_i, EC 3.2.2.1
   H2O + guanosine ⇌ aldehydo-D-ribose + guanine  (intracellular)

196. MNXR62118_i, EC 2.7.1.15
   H(+) + ADP + D-ribose 5-phosphate ⇌ aldehydo-D-ribose + ATP  (intracellular)
   Genes: MetaCyc_GHGE_625_MONOMER

197. MNXR24137_i, EC 3.2.2.27
   uracil + an AP(apurinic or apyrimidinic) site created by glycosylic bond cleavage ⇌ a DNA with uracil  (intracellular)
   Genes: MetaCyc_GHGE_1084_MONOMER

198. MNXR24028_i, EC 1.20.4.1
   H2O + arsenite(1-) + an oxidized glutaredoxin ⇌ a reduced glutaredoxin + arsenate(2-)  (intracellular)
   Genes: MetaCyc_GHGE_903_MONOMER

199. MNXR37677_i, EC 2.4.2.1
   purine ribonucleoside + arsenate(2-) ⇌ ribose-1-arsenate + purine nucleobase  (intracellular)
   Genes: MetaCyc_GHGE_231_MONOMER

200. RXN-14029
   a purine 2'-deoxyribonucleoside: + phosphate ⇌ purine nucleobase + 2-deoxy-alpha-D-ribose 1-phosphate(2-)  (intracellular)
   Genes: MetaCyc_GHGE_231_MONOMER

201. MNXR37237_i, EC 2.4.2.1
   purine ribonucleoside + phosphate ⇌ alpha-D-ribose 1-phosphate(2-) + purine nucleobase  (intracellular)
   Genes: MetaCyc_GHGE_231_MONOMER

202. MNXR24376_i, EC 1.14.11.33
   H(+) + CO(2) + succinate(2-) + formaldehyde + cytosine ⇌ N3-methylcytosine + 2-oxoglutarate + dioxygen  (intracellular)
   Genes: MetaCyc_GHGE_311_MONOMER

203. MNXR3069_i, EC 1.1.1.42
   D-threo-isocitrate(3-) + NADP(+) ⇌ CO(2) + 2-oxoglutarate + NADPH  (intracellular)
   Genes: MetaCyc_GHGE_600_MONOMER

204. MNXR3068_i, EC 1.1.1.286, 1.1.1.41
   D-threo-isocitrate(3-) + NAD(+) ⇌ NADH(2-) + CO(2) + 2-oxoglutarate  (intracellular)
   Genes: MetaCyc_GHGE_600_MONOMER

205. MNXR22082_i, EC 1.14.11.33
   H(+) + CO(2) + a nucleobase within DNA + succinate(2-) + formaldehyde ⇌ a methylated nucleobase within DNA + 2-oxoglutarate + dioxygen  (intracellular)
   Genes: MetaCyc_GHGE_311_MONOMER

206. MNXR24377_i, EC 1.14.11.33
   CO(2) + adenine + succinate(2-) + acetaldehyde ⇌ 1-ethyladenine + 2-oxoglutarate + dioxygen  (intracellular)
   Genes: MetaCyc_GHGE_311_MONOMER

207. MNXR24375_i, EC 1.14.11.33
   H(+) + CO(2) + adenine + succinate(2-) + formaldehyde ⇌ N1-methyladenine + 2-oxoglutarate + dioxygen  (intracellular)
   Genes: MetaCyc_GHGE_311_MONOMER

208. MNXR22215_i
   2 Fe(2+) + 2 dioxygen ⇌ 2 Fe(3+) + 2 superoxide  (intracellular)

209. MNXR62621_i
   H(+) + Fe(2+) + hydrogen peroxide ⇌ Fe(3+) + H2O + hydroxyl  (intracellular)

210. MNXR62372_i
   H(+) + 8-oxo-dGTP ⇌ dGTP(3-) + hydroxyl  (intracellular)

211. MNXR62371_i
   H(+) + 8-oxo-GTP ⇌ GTP + hydroxyl  (intracellular)

212. MNXR24366_i
   H2O + dGTP(3-) + an oxidized flavodoxin ⇌ a reduced flavodoxin + GTP  (intracellular)

213. MNXR24363_i
   H2O + dCTP(3-) + an oxidized flavodoxin ⇌ a reduced flavodoxin + CTP(3-)  (intracellular)

214. MNXR24364_i
   H2O + an oxidized flavodoxin + dUTP(3-) ⇌ UTP (3-) + a reduced flavodoxin  (intracellular)

215. MNXR62120_i
   H2O + 2'-deoxyribonucleoside triphosphate + an oxidized flavodoxin ⇌ a reduced flavodoxin + ribonucleoside triphosphate  (intracellular)
   Genes: MetaCyc_GHGE_425_MONOMER

216. MNXR49917_i, EC 1.97.1.4
   S-adenosyl-L-methionine + a reduced flavodoxin + a [formate C acetyltransferase]-glycine ⇌ a [formate C acetyltransferase]-glycin -2-yl radical + a flavodoxin semiquinone + 5'-deoxyadenosine + L-methionine zwitterion  (intracellular)
   Genes: MetaCyc_GHGE_424_MONOMER

217. MNXR63990_i, EC 2.8.1.8
   2 5'-deoxyadenosine + 2 L-methionine zwitterion + a [lipoyl-carrier protein] N6-lipoyl-L-lysine ⇌ 2 S-adenosyl-L-methionine + a [lipoyl-carrier protein] N6-octanoyl-L-lysine + 2 hydrogen sulfide  (intracellular)
   Genes: MetaCyc_GHGE_1679_MONOMER

218. MNXR62756_i, EC 2.3.1.-
   a [glycine-cleavage complex H protein] N6-octanoyl-L-lysine + lipoylprotein ⇌ a [lipoyl-carrier protein] N6-octanoyl-L-lysine + glycine cleavage system lipoyl carrier  (intracellular)

219. MNXR63877_i
   ATP + octanoate + lipoylprotein ⇌ diphosphate(3-) + AMP + a [lipoyl-carrier protein] N6-octanoyl-L-lysine  (intracellular)

220. MNXR63989_i, EC 2.3.1.181
   an octanoyl-[acp] + lipoylprotein ⇌ a [lipoyl-carrier protein] N6-octanoyl-L-lysine + holo-[acyl-carrier protein]  (intracellular)
   Genes: MetaCyc_GHGE_1678_MONOMER

221. MNXR37315_i, EC 2.3.1.41
   a 3-oxo-cis-Δ7-tetradecenoyl-[acp] + CO(2) + holo-[acyl-carrier protein] ⇌ a cis-Δ5-dodecenoyl-[acp] + a malonyl-[acp]  (intracellular)

222. MNXR37316_i, EC 2.3.1.41
   a 3-oxo-cis-Δ9-hexadecenoyl-[acp] + CO(2) + holo-[acyl-carrier protein] ⇌ a cis-Δ7-tetradecenoyl-[acp] + a malonyl-[acp]  (intracellular)

223. MNXR20967_i, EC 1.3.1.10
   H(+) + a trans-Δ3-cis-Δ7-tetradecenoyl-[acp] + NADPH ⇌ a cis-Δ7-tetradecenoyl-[acp] + NADP(+)  (intracellular)

224. mycothiol:NADP+ oxidoreductase, EC 1.8.1.15
   H(+) + mycothione + NADPH ⇌ NADP(+) + 2 mycothiol  (intracellular)
   Genes: MetaCyc_GHGE_1537_MONOMER
   KEGG R05716, R06290

225. MNXR22760_i, EC 1.1.1.306
   formaldehyde + mycothiol ⇌ S-(hydroxymethyl)mycothiol  (intracellular)

226. MNXR24554_i
   mycothione + 2 H2O ⇌ hydrogen peroxide + 2 mycothiol  (intracellular)

227. MNXR3146_i, EC 1.1.1.86
   H(+) + (S)-2-hydroxy-2-ethyl-3-oxobutanoate + NADPH ⇌ (2R,3R)-2,3-dihydroxy-3-methylpentanoate + NADP(+)  (intracellular)
   Genes: MetaCyc_GHGE_1045_MONOMER

228. MNXR23861_i, EC 1.1.1.100
   H(+) + NADPH + an acetoacetyl-[acp] ⇌ NADP(+) + a (R)-3-hydroxybutanoyl-[acp]  (intracellular)
   Genes: MetaCyc_GHGE_1853_MONOMER

229. MNXR20006_i, EC 4.2.1.59
   H2O + a crotonyl-[acp] ⇌ a (R)-3-hydroxybutanoyl-[acp]  (intracellular)

230. MNXR64043_i, EC 1.1.1.100
   H(+) + a cis-delta21-3-oxo-C40:1-[acp] + NADPH ⇌ a cis-delta21-3-hydroxyC40:1-[acp] + NADP(+)  (intracellular)

231. MNXR64012_i, EC 1.1.1.100
   H(+) + a cis-delta19-3-oxo-C38:1-[acp] + NADPH ⇌ a cis-delta19-3-hydroxyC38:1-[acp] + NADP(+)  (intracellular)

232. MNXR64086_i, EC 1.1.1.100
   H(+) + a cis-delta17-3-oxo-C36:1-[acp] + NADPH ⇌ a cis-delta17-3-hydroxyC36:1-[acp] + NADP(+)  (intracellular)

233. MNXR23871_i, EC 1.1.1.100
   H(+) + NADPH + a 3-oxo-decanoyl-[acp] ⇌ NADP(+) + an (R)-3-hydroxydecanoyl-[acp]  (intracellular)
   Genes: MetaCyc_GHGE_1853_MONOMER

234. MNXR20342_i, EC 4.2.1.59
   H2O + a trans-Δ2-decenoyl-[acp] ⇌ an (R)-3-hydroxydecanoyl-[acp]  (intracellular)
   Genes: MetaCyc_GHGE_1853_MONOMER

235. MNXR64051_i, EC 1.1.1.100
   H(+) + a cis-delta15-3-oxo-C34:1-[acp] + NADPH ⇌ a cis-delta15-3-hydroxyC34:1-[acp] + NADP(+)  (intracellular)

236. MNXR64039_i, EC 1.1.1.100
   H(+) + a cis-delta13-3-oxo-C32:1-[acp] + NADPH ⇌ a cis-delta13-3-hydroxyC32:1-[acp] + NADP(+)  (intracellular)

237. MNXR64021_i, EC 1.1.1.100
   H(+) + a cis-delta11-3-oxo-C30:1-[acp] + NADPH ⇌ a cis-delta11-3-hydroxyC30:1-[acp] + NADP(+)  (intracellular)

238. MNXR64035_i, EC 1.1.1.100
   H(+) + a cis-delta9-3-oxo-C28:1-[acp] + NADPH ⇌ a cis-delta9-3-hydroxyC28:1-[acp] + NADP(+)  (intracellular)

239. MNXR64052_i, EC 1.1.1.100
   H(+) + a cis-delta7-3-oxo-C26:1-[acp] + NADPH ⇌ a cis-delta7-3-hydroxyC26:1-[acp] + NADP(+)  (intracellular)

240. MNXR23878_i, EC 1.1.1.100
   H(+) + NADPH + a 3-oxo-myristoyl-[acp] ⇌ NADP(+) + an (3R)-3-hydroxymyristoyl-[acp]  (intracellular)
   Genes: MetaCyc_GHGE_1853_MONOMER

241. MNXR23879_i, EC 4.2.1.59
   H2O + a trans tetradec-2-enoyl-[acp] ⇌ an (3R)-3-hydroxymyristoyl-[acp]  (intracellular)
   Genes: MetaCyc_GHGE_1853_MONOMER

242. MNXR64080_i, EC 1.1.1.100
   H(+) + a cis-delta5-3-oxo-C24:1-[acp] + NADPH ⇌ a cis-delta5-3-hydroxyC24:1-[acp] + NADP(+)  (intracellular)

243. MNXR23862_i, EC 1.3.1.39
   H(+) + NADPH + a crotonyl-[acp] ⇌ NADP(+) + a butyryl-[acp]  (intracellular)
   Genes: MetaCyc_GHGE_1853_MONOMER

244. MNXR37880_i, EC 2.3.1.41
   CO(2) + a 3-oxo-hexanoyl-[acp] + holo-[acyl-carrier protein] ⇌ a butyryl-[acp] + a malonyl-[acp]  (intracellular)

245. MNXR23948_i, EC 1.3.1.9
   H(+) + NADH(2-) + a crotonyl-[acp] ⇌ a butyryl-[acp] + NAD(+)  (intracellular)

246. fluoroacetaldehyde:NAD+ oxidoreductase, EC 1.2.1.69
   H2O + fluoroacetaldehyde + NAD(+) ⇌ 2 H(+) + NADH(2-) + fluoroacetate  (intracellular)
   KEGG R07156

247. 3-methyl-2-oxobutanoate:NAD+ oxidoreductase (CoA-mehtylpropanoylating), EC 1.2.1.25
   CoA + 3-methyl-2-oxobutanoate + NAD(+) ⇌ NADH(2-) + CO(2) + isobutyryl-CoA  (intracellular)
   KEGG R01210

248. MNXR63794_i, EC 2.3.1.41
   H(+) + an octanoyl-[acp] + malonyl-CoA ⇌ CoA + CO(2) + a 3-oxo-decanoyl-[acp]  (intracellular)
   Genes: MetaCyc_GHGE_1853_MONOMER

249. MNXR37882_i, EC 2.3.1.41
   CO(2) + a 3-oxo-decanoyl-[acp] + holo-[acyl-carrier protein] ⇌ an octanoyl-[acp] + a malonyl-[acp]  (intracellular)

250. MNXR23869_i, EC 1.3.1.39
   H(+) + NADPH + a trans oct-2-enoyl-[acp] ⇌ NADP(+) + an octanoyl-[acp]  (intracellular)

251. MNXR62757_i, EC 2.3.1.181
   holo-[acyl-carrier protein] + a [glycine-cleavage complex H protein] N6-octanoyl-L-lysine ⇌ an octanoyl-[acp] + glycine cleavage system lipoyl carrier  (intracellular)
   Genes: MetaCyc_GHGE_1678_MONOMER

252. MNXR23950_i, EC 1.3.1.9
   H(+) + NADH(2-) + a trans oct-2-enoyl-[acp] ⇌ an octanoyl-[acp] + NAD(+)  (intracellular)

253. Secondary_alcohol:NAD+ oxidoreductase, EC 1.1.1.1, 1.1.1.-
   H(+) + NADH(2-) + ketone ⇌ a secondary alcohol + NAD(+)  (intracellular)
   Genes: MetaCyc_GHGE_2141_MONOMER or MetaCyc_GHGE_2180_MONOMER
   KEGG R00624

254. RXN66-479
   phytenal: C20H38O + NAD(+) + H2O ⇌ phytenate: C20H37O2 + NADH(2-) + 2 H(+)  (intracellular)

255. MNXR23934_i, EC 1.3.1.9
   H(+) + NADH(2-) + a trans-octadec-2-enoyl-[acp] ⇌ a stearoyl-[acp] + NAD(+)  (intracellular)

256. MNXR63775_i, EC 3.1.2.14
   H2O + a stearoyl-[acp] ⇌ H(+) + stearate + holo-[acyl-carrier protein]  (intracellular)

257. MNXR38007_i, EC 2.3.1.51
   1-palmitoyl-sn-glycerol 3-phosphate + a palmitoyl-[acp] ⇌ dipalmitoyl phosphatidate + holo-[acyl-carrier protein]  (intracellular)

258. MNXR37887_i, EC 3.1.2.14
   H2O + a palmitoyl-[acp] ⇌ H(+) + palmitate + holo-[acyl-carrier protein]  (intracellular)

259. MNXR37883_i, EC 2.3.1.41
   CO(2) + a 3-oxo-dodecanoyl-[acp] + holo-[acyl-carrier protein] ⇌ a decanoyl-[acp] + a malonyl-[acp]  (intracellular)

260. MNXR23872_i, EC 1.3.1.39
   H(+) + NADPH + a trans-Δ2-decenoyl-[acp] ⇌ NADP(+) + a decanoyl-[acp]  (intracellular)

261. MNXR23951_i, EC 1.3.1.9
   H(+) + NADH(2-) + a trans-Δ2-decenoyl-[acp] ⇌ a decanoyl-[acp] + NAD(+)  (intracellular)

262. hydrogen:NAD+, ferredoxin oxidoreductase, EC 1.12.1.4
   5 H(+) + NADH(2-) + 2 reduced ferredoxin ⇌ 2 oxidized ferredoxin + NAD(+) + 2 H2  (intracellular)
   Genes: MetaCyc_GHGE_643_MONOMER
   KEGG R09508

263. MNXR62453_i, EC 4.1.1.-
   CoA + oxidized ferredoxin + 5-chloro-4-hydroxy-2-oxopentanoate ⇌ 4-chloro-3-hydroxybutyryl-CoA + CO(2) + reduced ferredoxin  (intracellular)

264. MNXR21671_i, EC 4.2.1.-
   4-chloro-3-hydroxybutyryl-CoA ⇌ 4-chloro-crotonyl-CoA + H2O  (intracellular)

265. MNXR63862_i, EC 4.1.1.41
   H(+) + (R)-methylmalonyl-CoA ⇌ CO(2) + propanoyl-CoA  (intracellular)
   Genes: MetaCyc_GHGE_632_MONOMER or MetaCyc_GHGE_2228_MONOMER

266. MNXR62031_i, EC 4.1.1.41
   H(+) + (S)-methylmalonyl-CoA ⇌ CO(2) + propanoyl-CoA  (intracellular)
   Genes: MetaCyc_GHGE_632_MONOMER or MetaCyc_GHGE_2228_MONOMER

267. MNXR62675_i, EC 1.2.1.-
   H(+) + NADH(2-) + propanoyl-CoA ⇌ CoA + NAD(+) + propanal  (intracellular)

268. Hydrogen:NAD+ oxidoreductase, EC 1.12.1.2, 1.8.1.15
   H(+) + NADH(2-) ⇌ NAD(+) + H2  (intracellular)
   Genes: MetaCyc_GHGE_643_MONOMER
   KEGG R00700

269. hydrogen:ferredoxin oxidoreductase, EC 1.12.7.2, 1.12.99.-
   2 H(+) + reduced ferredoxin ⇌ oxidized ferredoxin + H2  (intracellular)
   Genes: MetaCyc_GHGE_643_MONOMER
   KEGG R00019

270. plastocyanin:ferredoxin oxidoreductase (light-dependent), EC 1.97.1.12
   reduced ferredoxin + an oxidized plastocyanin ⇌ oxidized ferredoxin + hnu + a reduced plastocyanin  (intracellular)
   KEGG R09542

271. MNXR26753_i, EC 1.10.3.9
   2 plastoquinol-9 + dioxygen ⇌ 2 plastoquinone-9 + 2 H2O + 4 hnu  (intracellular)

272. MNXR22015_i, EC 1.3.5.5
   plastoquinol-9 + 9,9',15-tri-cis-zeta-carotene ⇌ plastoquinone-9 + 15,9'-di-cis-phytofluene  (intracellular)
   Genes: MetaCyc_GHGE_1879_MONOMER

273. MNXR22014_i, EC 1.3.5.5
   plastoquinol-9 + 15,9'-di-cis-phytofluene ⇌ plastoquinone-9 + 15-cis-phytoene  (intracellular)
   Genes: MetaCyc_GHGE_1879_MONOMER

274. MNXR21412_i, EC 1.3.5.5
   2 plastoquinol-9 + 9,9',15-tri-cis-zeta-carotene ⇌ 2 plastoquinone-9 + 15-cis-phytoene  (intracellular)
   Genes: MetaCyc_GHGE_1879_MONOMER

275. MNXR62581_i, EC 1.6.5.2
   H(+) + plastoquinone-9 + NADPH ⇌ plastoquinol-9 + NADP(+)  (intracellular)

276. Plastoquinol:oxidized-plastocyanin oxidoreductase, EC 1.10.9.1, 1.10.99.1
   2 H(+) + plastoquinol-9 + 2 an oxidized plastocyanin ⇌ 4 H(+) + plastoquinone-9 + 2 a reduced plastocyanin  (intracellular)
   KEGG R08409

277. MNXR24442_i, EC 1.1.1.100
   NADPH + a 3-oxo-behenoyl-[acp] ⇌ NADP(+) + a (R)-3-hydroxybehenoyl-[acp]  (intracellular)

278. MNXR24505_i, EC 4.2.1.-
   H2O + a trans-docos-2-enoyl-[acp] ⇌ a (R)-3-hydroxybehenoyl-[acp]  (intracellular)

279. MNXR19616_i, EC 1.1.1.100
   H(+) + NADPH + a 3-oxoacyl-[acp] ⇌ NADP(+) + a (3R)-3-hydroxyacyl-[acyl-carrier protein]  (intracellular)
   Genes: MetaCyc_GHGE_1853_MONOMER

280. MNXR19611_i, EC 4.2.1.59
   H2O + a trans-2-enoyl-[acyl-carrier protein] ⇌ a (3R)-3-hydroxyacyl-[acyl-carrier protein]  (intracellular)
   Genes: MetaCyc_GHGE_1853_MONOMER

281. RXN-14014
   (4S)-4-hydroxy-2,3,4,5-tetrahydro-(2S)-dipicolinate + NADPH + H(+) ⇌ (S)-2,3,4,5-tetrahydrodipicolinate(2-) + NADP(+) + H2O  (intracellular)
   Genes: MetaCyc_GHGE_1510_MONOMER

282. MNXR63636_i, EC 1.2.1.76
   H(+) + NADPH + succinyl-CoA ⇌ CoA + 4-oxobutanoate + NADP(+)  (intracellular)
   Genes: MetaCyc_GHGE_776_MONOMER

283. MNXR23892_i, EC 1.1.1.100
   H(+) + a 3-oxo-cis-vaccenoyl-[acp] + NADPH ⇌ a (R)-3-hydroxy-cis-vaccenoyl-[acp] + NADP(+)  (intracellular)

284. MNXR23893_i, EC 4.2.1.59
   a (R)-3-hydroxy-cis-vaccenoyl-[acp] ⇌ a cis-vaccen-2-enoyl-[acp] + H2O  (intracellular)

285. MNXR20965_i, EC 1.1.1.100
   H(+) + a 3-oxo-cis-Δ7-tetradecenoyl-[acp] + NADPH ⇌ a 3R-hydroxy cis Δ7-tetradecenoyl-[acp] + NADP(+)  (intracellular)

286. MNXR20966_i, EC 4.2.1.59
   a 3R-hydroxy cis Δ7-tetradecenoyl-[acp] ⇌ a trans-Δ3-cis-Δ7-tetradecenoyl-[acp] + H2O  (intracellular)

287. MNXR20969_i, EC 1.1.1.100
   H(+) + a 3-oxo-cis-Δ9-hexadecenoyl-[acp] + NADPH ⇌ a 3R-hydroxy cis Δ9-hexadecenoyl-[acp] + NADP(+)  (intracellular)

288. MNXR20970_i, EC 4.2.1.59
   a 3R-hydroxy cis Δ9-hexadecenoyl-[acp] ⇌ a trans-Δ3-cis-Δ9-hexadecenoyl-[acp] + H2O  (intracellular)

289. MNXR20971_i, EC 1.3.1.10
   H(+) + a trans-Δ3-cis-Δ9-hexadecenoyl-[acp] + NADPH ⇌ NADP(+) + a palmitoleoyl-[acp]  (intracellular)

290. primary_alcohol:NADP+ oxidoreductase, EC 1.1.1.2, 1.1.1.71
   H(+) + aldehyde + NADPH ⇌ NADP(+) + a primary alcohol  (intracellular)
   Genes: MetaCyc_GHGE_2141_MONOMER or MetaCyc_GHGE_2180_MONOMER
   KEGG R00625, R07328

291. Glycerophosphodiester glycerophosphohydrolase, EC 3.1.4.46
   H2O + glycerol 1-phosphodiester ⇌ H(+) + sn-glycerol 3-phosphate(2-) + a primary alcohol  (intracellular)
   Genes: MetaCyc_GHGE_2287_MONOMER
   KEGG R00857

292. MNXR63926_i, EC 1.11.1.15
   thioredoxin + alkyl hydroperoxide ⇌ thioredoxin disulfide + H2O + a primary alcohol  (intracellular)
   Genes: MetaCyc_GHGE_1390_MONOMER

293. alcohol:azurin oxidoreductase, EC 1.1.9.1
   a primary alcohol + an oxidized azurin ⇌ aldehyde + a reduced azurin  (intracellular)
   Genes: MetaCyc_GHGE_2141_MONOMER
   KEGG R09480

294. 2-oxo-acid carboxy-lyase (aldehyde-forming), EC 4.1.1.1
   H(+) + a 2-oxocarboxylate ⇌ CO(2) + aldehyde  (intracellular)
   Genes: MetaCyc_GHGE_710_MONOMER
   KEGG R00636

295. MNXR37386_i, EC 1.1.2.7
   2 an oxidized cytochrome cL + a primary alcohol ⇌ 2 a reduced cytochrome cL + aldehyde  (intracellular)
   Genes: MetaCyc_GHGE_2141_MONOMER

296. MNXR37387_i, EC 1.1.2.8
   a primary alcohol + 2 an oxidized cytochrome c550 ⇌ aldehyde + 2 a reduced cytochrome c550  (intracellular)
   Genes: MetaCyc_GHGE_2141_MONOMER

297. MNXR64061_i, EC 6.4.1.3
   H(+) + 2-carboxyl-cerotoyl-CoA ⇌ hexacosanoyl-CoA + CO(2)  (intracellular)
   Genes: MetaCyc_GHGE_632_MONOMER or MetaCyc_GHGE_2228_MONOMER

298. MNXR62231_i
   2-Hydroxymuconate semialdehyde + CO(2) ⇌ H(+) + H(+) + 2-hydroxy-5-carboxymuconate-6-semialdehyde  (intracellular)

299. MNXR21085_i
   H(+) + 2-hydroxy-5-carboxymuconate-6-semialdehyde ⇌ 3,4-dihydroxybenzoate + dioxygen  (intracellular)

300. superoxide:superoxide oxidoreductase, EC 1.15.1.1
   2 H(+) + 2 superoxide ⇌ hydrogen peroxide + dioxygen  (intracellular)
   Genes: MetaCyc_GHGE_2294_MONOMER or MetaCyc_GHGE_2356_MONOMER
   KEGG R00275

301. MNXR22261_i, EC 1.4.3.19
   H(+) + 2-iminoacetate + hydrogen peroxide ⇌ glycine + dioxygen  (intracellular)
   Genes: MetaCyc_GHGE_34_MONOMER

302. MNXR63891_i, EC 4.1.2.5
   2-amino-3-hydroxybutanoic acid ⇌ glycine + acetaldehyde  (intracellular)
   Genes: MetaCyc_GHGE_871_MONOMER

303. MNXR9226_i, EC 3.7.1.12
   H2O + cobalt-precorrin-5A ⇌ H(+) + cobalt-precorrin-5B + acetaldehyde  (intracellular)

304. MNXR9218_i, EC 2.1.1.195
   2 H(+) + S-adenosyl-L-homocysteine + cobalt-precorrin-6A ⇌ S-adenosyl-L-methionine + cobalt-precorrin-5B  (intracellular)

305. MNXR17541_i, EC 2.1.1.-
   H(+) + S-adenosyl-L-homocysteine + cobalt-precorrin-7 ⇌ S-adenosyl-L-methionine + cobalt-precorrin-6B  (intracellular)
   Genes: MetaCyc_GHGE_1265_MONOMER

306. MNXR1262_i
   H(+) + cobalt-precorrin-6A + NADPH ⇌ cobalt-precorrin-6B + NADP(+)  (intracellular)
   Genes: MetaCyc_GHGE_1263_MONOMER

307. hydrogen:NADP+ oxidoreductase, EC 1.12.1.2, 1.12.1.3
   H(+) + NADPH ⇌ NADP(+) + H2  (intracellular)
   Genes: MetaCyc_GHGE_643_MONOMER
   KEGG R07181

308. MNXR62576_i
   2 H(+) + a reduced hydrogenase 3 ⇌ an oxidized hydrogenase 3 + H2  (intracellular)
   Genes: MetaCyc_GHGE_643_MONOMER

309. MNXR22038_i
   H(+) + a reduced hydrogenase 3 + CO(2) ⇌ an oxidized hydrogenase 3 + formate  (intracellular)

310. R09094
   H(+) + formate ⇌ CO(2) + H2  (intracellular)
   KEGG R09094

311. MNXR62608_i, EC 4.1.1.32
   CO(2) + phosphoenolpyruvate + IDP ⇌ ITP(3-) + oxaloacetate  (intracellular)
   Genes: MetaCyc_GHGE_1072_MONOMER or MetaCyc_GHGE_2216_MONOMER

312. pyruvate carboxy-lyase (acetaldehyde-forming), EC 4.1.1.1, 4.1.1.7, 4.1.1.72, 4.1.1.74, 4.1.1.82
   H(+) + pyruvate ⇌ CO(2) + acetaldehyde  (intracellular)
   Genes: MetaCyc_GHGE_710_MONOMER
   KEGG R00224

313. fluoroacetaldehyde:L-threonine aldehydetransferase, EC 2.2.1.8
   4-fluoro-L-threonine zwitterion + acetaldehyde ⇌ L-threonine zwitterion + fluoroacetaldehyde  (intracellular)
   KEGG R07247

314. MNXR21689_i
   fluoroacetaldehyde + glycerone phosphate ⇌ 5-fluoro-5-deoxy-d-ribulose-1-phosphate  (intracellular)

315. MNXR21688_i, EC 5.3.1.-
   5-fluoro-5-deoxy-D-ribose-1-phosphate ⇌ 5-fluoro-5-deoxy-d-ribulose-1-phosphate  (intracellular)

316. MNXR1047_i, EC 1.11.1.6
   2 H2O + acetaldehyde ⇌ hydrogen peroxide + ethanol  (intracellular)
   Genes: MetaCyc_GHGE_246_MONOMER

317. MNXR61463_i, EC 1.2.4.4
   H(+) + 3-methyl-2-oxobutanoate + an [apo BCAA dehydrogenase E2 protein] N6-lipoyl-L-lysine ⇌ an [apo BCAA dehydrogenase E2 protein] N6-S-[2-methylpropanoyl]dihydrolipoyl-L-lysine + CO(2)  (intracellular)

318. MNXR19382_i, EC 2.3.1.168
   isobutyryl-CoA + an [apo BCAA dehydrogenase E2 protein] N6-dihydrolipoyl-L-lysine ⇌ an [apo BCAA dehydrogenase E2 protein] N6-S-[2-methylpropanoyl]dihydrolipoyl-L-lysine + CoA  (intracellular)

319. R03758, EC 1.1.1.103
   2 H(+) + L-2-amino-3-oxobutanoate ⇌ ammonioacetone + CO(2)  (intracellular)
   KEGG R03758

320. MNXR55224_i, EC 2.5.1.74
   H(+) + 1,4-dihydroxy-2-naphthoate + all-trans-Octaprenyl diphosphate ⇌ diphosphate(3-) + CO(2) + 2-demethylmenaquinol-8  (intracellular)
   Genes: MetaCyc_GHGE_377_MONOMER

321. MNXR710_i, EC 2.1.1.163
   H(+) + S-adenosyl-L-homocysteine + menaquinol-8 ⇌ S-adenosyl-L-methionine + 2-demethylmenaquinol-8  (intracellular)
   Genes: MetaCyc_GHGE_384_MONOMER

322. MNXR37816_i, EC 2.1.1.131
   H(+) + S-adenosyl-L-methionine + cobalt-precorrin-3 ⇌ S-adenosyl-L-homocysteine + cobalt-precorrin-4  (intracellular)
   Genes: MetaCyc_GHGE_1262_MONOMER

323. MNXR37817_i, EC 2.1.1.133
   S-adenosyl-L-homocysteine + cobalt-precorrin-5A ⇌ S-adenosyl-L-methionine + cobalt-precorrin-4  (intracellular)
   Genes: MetaCyc_GHGE_1264_MONOMER

324. MNXR37815_i, EC 2.1.1.151
   H(+) + S-adenosyl-L-homocysteine + cobalt-precorrin-3 ⇌ S-adenosyl-L-methionine + cobalt-precorrin-2  (intracellular)
   Genes: MetaCyc_GHGE_1262_MONOMER

325. MNXR63613_i, EC 4.99.1.3
   4 H(+) + cobalt-precorrin-2 ⇌ precorrin-2(7-) + Co(2+)  (intracellular)

326. MNXR4115_i, EC 2.1.1.130
   H(+) + precorrin-3A(7-) + S-adenosyl-L-homocysteine ⇌ S-adenosyl-L-methionine + precorrin-2(7-)  (intracellular)
   Genes: MetaCyc_GHGE_1262_MONOMER

327. S-adenosyl-L-methionine:chloride adenosyltransferase, EC 2.5.1.94
   5'-chloro-5'-deoxyadenosine + L-methionine zwitterion ⇌ S-adenosyl-L-methionine + Cl(-)  (intracellular)
   KEGG R09639

328. S-adenosyl-L-methionine:fluoride adenosyltransferase, EC 2.5.1.63
   5'-deoxy-5'-fluoroadenosine + L-methionine zwitterion ⇌ S-adenosyl-L-methionine + fluoride  (intracellular)
   KEGG R09637

329. MNXR49698_i, EC 2.1.1.-
   S-adenosyl-L-homocysteine + a methylated methyl acceptor ⇌ S-adenosyl-L-methionine + a demethylated methyl acceptor  (intracellular)

330. MNXR24845_i, EC 2.1.1.33
   S-adenosyl-L-homocysteine + N7-methylguanine46 in tRNA ⇌ guanine46 in tRNA + S-adenosyl-L-methionine  (intracellular)
   Genes: MetaCyc_GHGE_2217_MONOMER

331. R02961, EC 2.1.1.72
   H(+) + DNA-6-Methyl-Amino-Purines + S-adenosyl-L-homocysteine ⇌ DNA-Adenines + S-adenosyl-L-methionine  (intracellular)
   Genes: MetaCyc_GHGE_482_MONOMER
   KEGG R02961

332. MNXR62408_i, EC 2.1.1.185
   H(+) + 2-O-methylguanosine2251 in 23S rRNA + S-adenosyl-L-homocysteine ⇌ guanosine2251 in 23S rRNA + S-adenosyl-L-methionine  (intracellular)
   Genes: MetaCyc_GHGE_2125_MONOMER

333. MNXR36765_i, EC 2.1.1.131
   2 H(+) + precorrin-4(8-) + S-adenosyl-L-homocysteine ⇌ S-adenosyl-L-methionine + precorrin-3B  (intracellular)
   Genes: MetaCyc_GHGE_1262_MONOMER

334. MNXR37261_i, EC 1.14.13.83
   H2O + NAD(+) + precorrin-3B ⇌ H(+) + NADH(2-) + precorrin-3A(7-) + dioxygen  (intracellular)
   Genes: MetaCyc_GHGE_1260_MONOMER

335. MNXR21100_i, EC 1.1.1.1
   H(+) + NADH(2-) + 3-methoxy-4-hydroxyphenylglycolaldehyde ⇌ 3-methoxy-4-hydroxyphenylglycol + NAD(+)  (intracellular)
   Genes: MetaCyc_GHGE_2141_MONOMER

336. MNXR22914_i, EC 1.1.1.1
   H(+) + NADH(2-) + 3-methylthiopropanal ⇌ 3-methylthiopropanol + NAD(+)  (intracellular)
   Genes: MetaCyc_GHGE_2141_MONOMER

337. RXN66-478
   phytol + NAD(+) ⇌ phytenal: C20H38O + NADH(2-) + H(+)  (intracellular)
   Genes: MetaCyc_GHGE_2141_MONOMER

338. 3-Methylbutanol:NAD(P) oxidoreductase, EC 1.1.1.1, 1.1.1.265
   H(+) + NADH(2-) + 3-methylbutanal ⇌ isoamylol + NAD(+)  (intracellular)
   Genes: MetaCyc_GHGE_2141_MONOMER
   KEGG R05685